S32_minglc_871_04-11-2021 (andreas-wagner-uzh/community-assembly-2022), a genome-scale metabolic model of an organism or community that the file does not name: subsystems with one or two reactions
The model file names no subsystems; reactions are grouped by the subsystem or pathway that their identifiers have in BiGG, VMH, KEGG or MetaCyc, so a group may be only a fragment of its pathway.

L-proline biosynthesis II (from arginine)
- H2O + citr-L <=> CO2 + NH3 + Ornithine in the cytosol. L-Citrulline N5-carbamoyldihydrolase, no gene assigned.

Starch and sucrose metabolism
- H2O + CELB => 2 D-Glucose in the cytosol. 1,4-beta-D-Glucan glucohydrolase, no gene assigned.

Insect hormone biosynthesis
- H2O + Juvenile hormone III => meoh + Juvenile hormone III acid in the cytosol. juvenile hormone III acylhydrolase, no gene assigned.
- NADH + H+ + 3-Dehydroecdysone => NAD + Ecdysone in the cytosol. rxn11527, no gene assigned.

Inositol phosphate metabolism
- 2-Inosose <=> H2O + DKDI in the cytosol. 2,4,6/3,5-Pentahydroxycyclohexanone hydro-lyase, no gene assigned.
- H2O + DKDI => 5-Deoxy glucuronic acid in the cytosol. rxn12147, no gene assigned.

patulin biosynthesis
- 6-Methylsalicylate <=> CO2 + m-Cresol in the cytosol. 6-Methylsalicylate carboxy-lyase, no gene assigned.

Thiamine metabolism
- Glycine => 2 H+ + dhgly in the cytosol. glycine oxidase, no gene assigned.

Cyanoamino acid metabolism
- N,N-Dihydroxy-L-tyrosine => H2O + CO2 + (Z)-4-Hydroxyphenylacetaldehyde-oxime in the cytosol. L-tyrosine,NADPH:oxygen oxidoreductase (N-hydroxylating), no gene assigned.
- NADPH + O2 + H+ + L-Tyrosine => H2O + NADP + N-Hydroxy-L-tyrosine in the cytosol. L-Tyrosine,NADPH:oxygen oxidoreductase (N-hydroxylating), no gene assigned.

Biosynthesis of 12-, 14- and 16-membered macrolides
- 6 NADPH + 6 H+ + Propionyl-CoA + 6 Methylmalonyl-CoA => H2O + 6 NADP + 7 CoA + 6 CO2 + 6-Deoxyerythronolide B in the cytosol. propanoyl-CoA:methylmalonyl-CoA malonyltransferase (cyclizing), no gene assigned.

Spodoptera littoralis pheromone biosynthesis
- NADPH + O2 + H+ + tdcoa <=> 2 H2O + NADP + (11Z)-Tetradecenoyl-CoA in the cytosol. n-tetradecanoyl-CoA,NADPH:O2 oxidoreductase [11-(Z) desaturating], no gene assigned.

glycine betaine biosynthesis IV (from glycine)
- S-Adenosyl-L-methionine + sarcs <=> S-Adenosyl-homocysteine + Dimethylglycine in the cytosol. S-adenosyl-L-methionine:sarcosine N-methyltransferase, no gene assigned.
- S-Adenosyl-L-methionine + Dimethylglycine <=> S-Adenosyl-homocysteine + glyb in the cytosol. S-adenosyl-L-methionine:N,N-dimethylglycine N-methyltransferase, no gene assigned.

Phenylpropanoid biosynthesis
- NADPH + O2 + H+ + 4-Coumaroylshikimate => H2O + NADP + 5-O-Caffeoylshikimic acid in the cytosol. trans-5-O-(4-coumaroyl)-D-shikimate,NADPH:oxygen oxidoreductase, no gene assigned.
- NADPH + H+ + Caffeoyl-CoA => NADP + CoA + Caffeyl aldehyde in the cytosol. 3,4-Dihydroxyphenylacetaldehyde:NADP+ oxidoreductase, no gene assigned.

glycolate and glyoxylate degradation III
- erythro-3-Hydroxy-L-aspartate <=> NH3 + Oxaloacetate in the cytosol. erythro-3-hydroxy-Ls-aspartate ammonia-lyase, no gene assigned.
- erythro-3-Hydroxy-L-aspartate <=> Glycine + glx in the cytosol. erythro-3-Hydroxy-L-aspartate glyoxylate-lyase, no gene assigned.

Synthesis and degradation of ketone bodies
- Succinyl-CoA + acac <=> Succinate + aacoa in the cytosol. Succinyl-CoA:3-oxo-acid CoA-transferase, no gene assigned.
- acac => CO2 + Acetone in the cytosol. Acetoacetate carboxy-lyase, no gene assigned.

Carotenoid biosynthesis
- NADPH + O2 + H+ + Zeaxanthin => H2O + NADP + Antheraxanthin in the cytosol. zeaxanthin,NADPH:oxygen oxidoreductase, no gene assigned.
- L-Ascorbate + Antheraxanthin => H2O + Dehydroascorbate + Zeaxanthin in the cytosol. antheraxanthin:ascorbate oxidoreductase, no gene assigned.

L-leucine degradation III
- NAD + Isoamyl alcohol <=> NADH + H+ + 3-Methylbutanal in the cytosol. 3-Methylbutanol:NAD(P) oxidoreductase, no gene assigned.

Selenocompound metabolism
- H2O + Selenocystathionine => NH3 + Pyruvate + Selenohomocysteine in the cytosol. Selenocystathionine L-homocysteine-lyase (deaminating), no gene assigned.

ophiobolin F biosynthesis
- ipdp + Geranylgeranyl diphosphate => PPi + pendp in the cytosol. GGTT, no gene assigned.

cyanurate degradation
- H2O + Cyanuric acid <=> CO2 + Biuret in the cytosol. cyanuric acid amidohydrolase, no gene assigned.

Flavonoid biosynthesis
- Fisetinin-3,4-diol => 2 H+ + Fustin in the cytosol. rxn07791, no gene assigned.

Penicillin and cephalosporin biosynthesis
- Acetyl-CoA + Deacetylcephalosporin C => CoA + Cephalosporin C in the cytosol. acetyl-CoA:deacetylcephalosporin-C O-acetyltransferase, no gene assigned.
- H2O + Cephalosporin C => Acetate + Deacetylcephalosporin C in the cytosol. Cephalosporin-C acetylhdrolase, no gene assigned.

Glutathione metabolism
- 2 GSH + H+ + tsul <=> Sulfite + gthox + H2S in the cytosol. Thiosulfate:thiol sulfurtransferase, no gene assigned.
- TSH + Dehydroascorbate => L-Ascorbate + TSST in the cytosol. rxn12048, no gene assigned.

Porphyrin and chlorophyll metabolism
- S-Adenosyl-L-methionine + Cobalt-precorrin 6B => S-Adenosyl-homocysteine + Cobalt-precorrin 7 in the cytosol. rxn07588, no gene assigned.
- H2O + 4 ppbng => 4 NH3 + Hydroxymethylbilane in the cytosol. Porphobilinogen ammonia-lyase (polymerizing), no gene assigned.

bile acid biosynthesis, neutral pathway
- NAD + 5beta-Cholestane-3alpha,7alpha,12alpha,26-tetrol <=> NADH + H+ + 3alpha,7alpha,12alpha-Trihydroxy-5beta-cholestan-26-al in the cytosol. 5beta-Cholestane-3alpha,7alpha,12alpha,26-tetraol:NAD+, no gene assigned.

Pentose and glucuronate interconversions
- NADP + Xylitol <=> NADPH + H+ + xyl-D in the cytosol. Xylitol:NADP+ oxidoreductase, no gene assigned.
- NAD + Xylitol => NADH + H+ + xylu-L in the cytosol. xylitol:NAD oxidoreductase, no gene assigned.

Valine, leucine and isoleucine degradation
- H2O + NAD + L-Leucine <=> NADH + NH3 + H+ + 4mop in the cytosol. L-leucine:NAD+ oxidoreductase(deaminating), no gene assigned.
- H2O + O2 + L-Isoleucine <=> NH3 + H2O2 + 3mop in the cytosol. L-Isoleucine:oxygen oxidoreductase (deaminating), no gene assigned.

Steroid biosynthesis
- NADPH + H+ + Presqualene diphosphate => NADP + PPi + Supraene in the cytosol. Presqualene diphosphate:farnesyl-diphosphate farnesyltransferase, no gene assigned.

Tropane, piperidine and pyridine alkaloid biosynthesis
- Tropine + PLCT <=> H2O + Littorine in the cytosol. rxn12079, no gene assigned.
- O2 + H+ + N-Methylputrescine => NH3 + H2O2 + 1-Methylpyrrolinium in the cytosol. Amine:oxygen oxidoreductase (deaminating) (copper-containing), no gene assigned.

Fatty acid elongation
- NADPH + H+ + oc2coa => NADP + occoa in the cytosol. trans-Oct-2-enoyl-CoA reductase, no gene assigned.

Chloroalkane and chloroalkene degradation
- NAD + CoA + Ethylene oxide => NADH + Acetyl-CoA + H+ in the cytosol. rxn03653, no gene assigned.

D-Glutamine and D-glutamate metabolism
- H2O + D-Glutamine => NH3 + glu-D in the cytosol. D-Glutamine amidohydrolase, no gene assigned.

catechol degradation to beta-ketoadipate
- Muconolactone <=> 3-oxoadipate-enol-lactone in the cytosol. 2-Oxo-2,5-dihydrofuran-5-acetate delta3-delat2-isomerase, no gene assigned.

2'-deoxymugineic acid phytosiderophore biosynthesis
- NAD + 2'-Deoxymugineic acid <=> NADH + H+ + 3''-Deamino-3''-oxonicotianamine in the cytosol. 2'-deoxymugineic acid:NAD+ 3''-oxidoreductase, no gene assigned.

Carbon fixation in photosynthetic organisms
- D-fructose-6-phosphate + Glyceraldehyde3-phosphate => D-Xylulose5-phosphate + D-Erythrose4-phosphate in the cytosol. D-Fructose 6-phosphate:D-glyceraldehyde-3-phosphate glycolaldehyde, no gene assigned.
- H2O + s17bp => Phosphate + s7p in the cytosol. Sedoheptulose 1,7-bisphosphate 1-phosphohydrolase, no gene assigned.

ketogluconate metabolism
- NADP + 2dhguln <=> NADPH + H+ + 25dkglcn in the cytosol. 2-dehydro-D-gluconate:NADP+ 2-oxidoreductase, no gene assigned.

L-idonate degradation
- NAD + glcn <=> NADH + H+ + 5dglcn in the cytosol. D-Gluconate:NAD+ 5-oxidoreductase, no gene assigned.

Chlorocyclohexane and chlorobenzene degradation
- 3-Chloro-cis,cis-muconate => 2-Chloro-5-oxo-2,5-dihydrofuran-2-acetate in the cytosol. 2-Chloro-2,5-dihydro-5-oxofuran-2-acetate lyase (decyclizing), no gene assigned.
- NADH + H+ + Hydroxybenzoquinone => NAD + Hydroxyquinol in the cytosol. 1,2,4-trihydroxybenzene:NAD oxidoreductase, no gene assigned.

Galactose metabolism
- D-Tagatose 1,6-biphosphate <=> Glycerone-phosphate + Glyceraldehyde3-phosphate in the cytosol. D-Tagatose 1,6-bisphosphate triosephosphate lyase, no gene assigned.
- H2O + O2 + gal => H2O2 + galctn-D in the cytosol. D-Galactose:oxygen 6-oxidoreductase, no gene assigned.

Carbon fixation pathways in prokaryotes
- NAD + Succinate <=> NADH + H+ + fum in the cytosol. succinate:NAD+ oxidoreductase, no gene assigned.

Taurine and hypotaurine metabolism
- H2O + NAD + Hypotaurine => NADH + H+ + taur in the cytosol. hypotaurine:NAD+ oxidoreductase, no gene assigned.

unsaturated, even numbered fatty acid beta-oxidation
- H2O + b2coa <=> 3-Hydroxybutanoyl-CoA in the cytosol. rxn03874, no gene assigned.

arachidonate metabolites biosynthesis
- NAD + (5Z)-(15S)-11alpha-Hydroxy-9,15-dioxoprostanoate <=> NADH + H+ + (5Z,13E)-11alpha-Hydroxy-9,15-dioxoprost-13-enoate in the cytosol. (5Z)-(15S)-11alpha-hydroxy-9,15-dioxoprostanoate:NAD+, no gene assigned.

Glycerolipid metabolism
- H2O + NAD + glyald <=> NADH + H+ + glyc-R in the cytosol. D-Glyceraldehyde:NAD+ oxidoreductase, no gene assigned.

D-arabinose degradation II
- D-Arabinose <=> D-Ribulose in the cytosol. D-Arabinose ketol-isomerase, no gene assigned.

acetone degradation II (to acetoacetate)
- 2 H2O + ATP + CO2 + Acetone <=> 2 Phosphate + AMP + acac in the cytosol. acetone:carbon-dioxide ligase (AMP-forming), no gene assigned.

cinchona alkaloids biosynthesis
- Corynantheal <=> 2 H+ + Cinchoninone in the cytosol. rxn12135, no gene assigned.

Steroid hormone biosynthesis
- 3-phosphoadenylylsulfate + Estrone => Adenosine 3-5-bisphosphate + Estrone 3-sulfate in the cytosol. 3'-Phosphoadenylylsulfate:estrone 3-sulfotransferase, no gene assigned.

acetyl-CoA fermentation to butanoate II
- NADP + 3-Hydroxybutanoyl-CoA <=> NADPH + H+ + aacoa in the cytosol. (S)-3-Hydroxybutanoyl-CoA:NADP+ oxidoreductase, no gene assigned.

chlorogenic acid degradation
- H2O + Chlorogenate <=> quin + Caffeate in the cytosol. Chlorogenate hydroloase, no gene assigned.

Biosynthesis of unsaturated fatty acids
- 3hodcoa => H2O + od2coa in the cytosol. enoyl-coa hydratase (c18:0), no gene assigned.

sorbitol biosynthesis II
- D-Glucose + fru <=> Gluconolactone + sbt-D in the cytosol. D-Glucose:D-fructose oxidoreductase, no gene assigned.

methane oxidation to methanol I
- NADPH + O2 + H+ + Methane <=> H2O + NADP + meoh in the cytosol. methane,NADPH:oxygen oxidoreductase (hydroxylating), no gene assigned.

tetrahydropteridine recycling
- NAD + thptdn <=> NADH + H+ + dhptdn in the cytosol. 5,6,7,8-tetrahydropteridine:NADH+ oxidoreductase, no gene assigned.

L-methionine degradation II
- L-Methionine <=> MTTL + 2-Aminobut-2-enoate in the cytosol. L-methionine methanethiol-lyase, no gene assigned.

phytyl diphosphate biosynthesis
- NADPH + H+ + Geranylgeranyl diphosphate <=> NADP + Dihydrogeranylgeranyl diphosphate in the cytosol. dihydrogeranylgeranyl-diphosphate:NADP+ oxidoreductase, no gene assigned.

Dioxin degradation
- NADH + O2 + H+ + SALC => H2O + NAD + CO2 + Catechol in the cytosol. salicylate,NADH:oxygen oxidoreductase (1-hydroxylating,, no gene assigned.

D-Alanine metabolism
- 2-Oxoglutarate + D-Alanine <=> Pyruvate + glu-D in the cytosol. D-Alanine:2-oxoglutarate aminotransferase, no gene assigned.